747.973 (emmamglass/PATHGENN): Drug metabolism - other enzymes
Organism: Pasteurella multocida
9 reactions and 9 genes.
The model file names no subsystems; reactions are grouped by the subsystem or pathway that their identifiers have in BiGG, VMH, KEGG or MetaCyc, so a group may be only a fragment of its pathway.
The model names genes by KEGG entries, such as dau:Daud_2046. These are probably homologs, not this organism's own genes.

1. ATP:5-fluorodeoxyuridine 5'-phosphotransferase (rxn11761_c), EC 2.7.1.21
   Floxuridine + ATP <=> 5-Fluorodeoxyuridine monophosphate + ADP + H+  (cytosol)
   Genes: pdag:4362423_02074

2. 5'-deoxy-5-fluorocytidine aminohydrolase (rxn11749_c), EC 3.5.4.5
   5'-Deoxy-5-fluorocytidine + H2O + H+ <=> Doxifluridine + NH3  (cytosol)
   Genes: pdag:4362423_00940 or dau:Daud_2046

3. 5-fluorouridine:phosphate alpha-D-ribosyltransferase (rxn11757_c), EC 2.4.2.3
   5-FU + Ribose 1-phosphate => 5-Fluorouridine + Phosphate  (cytosol)
   Genes: pdag:4362423_01719

4. ATP:5-fluorouridine 5'-phosphotransferase (rxn11760_c), EC 2.7.1.48
   5-Fluorouridine + ATP <=> 5-Fluorouridine monophosphate + ADP + H+  (cytosol)
   Genes: pdag:4362423_00166

5. 6-Methylthiopurine 5'-Monophosphate Ribonucleotide:Diphosphate Phospho-D-Ribosyltransferase (rxn11766_c), EC 2.4.2.8
   6-Methylmercaptopurine + PRPP <=> 6-Methylthioinosine-5'-monophosphate + PPi + H+  (cytosol)
   Genes: pdag:4362423_00225

6. 6-Thioinosine 5'-Monophosphate:Diphosphate Phospho-D-Ribosyltransferase (rxn11765_c), EC 2.4.2.8
   Mercaptopurine + PRPP <=> 6-Thioinosine 5'-monophosphate + PPi + H+  (cytosol)
   Genes: pdag:4362423_00225

7. 6-thioinosine 5'-monophosphate:NAD+ oxidoreductase (rxn11768_c), EC 1.1.1.205
   6-Thioinosine 5'-monophosphate + H2O + NAD <=> 6-Thioxanthine 5'-monophosphate + NADH + H+  (cytosol)
   Genes: pdag:4362423_00276 or cbla:CBLAS_0458

8. 6-Thioxanthine 5'-Monophosphate:L-Glutamine Amido-Ligase (Amp-Forming) (rxn11772_c), EC 6.3.5.2
   6-Thioxanthine 5'-monophosphate + H2O + ATP + L-Glutamine <=> 6-Thioguanosine monophosphate + PPi + AMP + L-Glutamate + 3 H+  (cytosol)
   Genes: pdag:4362423_00274

9. 6-Thioguanosine Monophosphate:Diphosphate Phospho-D-Ribosyltransferase (rxn11773_c), EC 2.4.2.8
   Thioguanine + PRPP <=> PPi + H+ + 6-Thioguanosine monophosphate  (cytosol)
   Genes: pdag:4362423_00225

Genes: pdag:4362423_02074, pdag:4362423_00166, pdag:4362423_00940, dau:Daud_2046, pdag:4362423_00274, pdag:4362423_00276, cbla:CBLAS_0458, pdag:4362423_01719, pdag:4362423_00225